A KEGG organism pathway
Organism: Diaphorobacter sp. JS3050 (Prokaryotes > Bacteria > Betaproteobacteria > Diaphorobacter)
Derived from the reference map by orthology, which does not show that the pathway is active here.
Only part of this genome's gene assignments is listed here. (part 2 of 4)

Reaction sequence 13
5) N-Acetylornithine <=> L-Ornithine. N-Acetylornithine + L-Glutamate <=> L-Ornithine + N-Acetyl-L-glutamate (R02282, EC 2.3.1.35). Catalysed by glutamate N-acetyltransferase / amino-acid N-acetyltransferase: argJ.

Reaction sequence 14 (genes listed for only part of it)
1) Oxaloacetate + Acetyl-CoA <=> Citrate. Citrate + CoA <=> Acetyl-CoA + H2O + Oxaloacetate (R00351, EC 2.3.3.5). Catalysed by 2-methylcitrate synthase: prpC.
2) Citrate <=> Isocitrate. Citrate <=> cis-Aconitate + H2O (R01325, EC 4.2.1.3). Catalysed by aconitate hydratase 2 / 2-methylisocitrate dehydratase: acnB. Then: Isocitrate <=> cis-Aconitate + H2O (R01900, EC 4.2.1.3). Catalysed by aconitate hydratase 2 / 2-methylisocitrate dehydratase: acnB. Alternatively: Citrate <=> Isocitrate (R01324, EC 4.2.1.3). Catalysed by aconitate hydratase 2 / 2-methylisocitrate dehydratase: acnB.
3) Isocitrate <=> 2-Oxoglutarate. Reaction R01899 then R00268 or R00267 or R00709.

Reaction sequence 15 (genes listed for only part of it)
1) 2-Oxoglutarate + Enzyme N6-(lipoyl)lysine => [Dihydrolipoyllysine-residue succinyltransferase] S-succinyldihydrolipoyllysine. 2-Oxoglutarate + Thiamin diphosphate <=> 3-Carboxy-1-hydroxypropyl-ThPP + CO2 (R00621, EC 1.2.4.2). Catalysed by 2-oxoglutarate dehydrogenase E1 component: HND92_10905. Then: 3-Carboxy-1-hydroxypropyl-ThPP + Enzyme N6-(lipoyl)lysine <=> [Dihydrolipoyllysine-residue succinyltransferase] S-succinyldihydrolipoyllysine + Thiamin diphosphate (R03316, EC 1.2.4.2). Catalysed by 2-oxoglutarate dehydrogenase E1 component: HND92_10905. Alternatively: 2-Oxoglutarate + Enzyme N6-(lipoyl)lysine <=> [Dihydrolipoyllysine-residue succinyltransferase] S-succinyldihydrolipoyllysine + CO2 (R01700, EC 1.2.4.2). Catalysed by 2-oxoglutarate dehydrogenase E1 component: HND92_10905.
2) [Dihydrolipoyllysine-residue succinyltransferase] S-succinyldihydrolipoyllysine => Succinyl-CoA + Enzyme N6-(dihydrolipoyl)lysine. Succinyl-CoA + Enzyme N6-(dihydrolipoyl)lysine <=> CoA + [Dihydrolipoyllysine-residue succinyltransferase] S-succinyldihydrolipoyllysine (R02570, EC 2.3.1.61). Catalysed by 2-oxoglutarate dehydrogenase E2 component (dihydrolipoamide succinyltransferase): odhB (HND92_10900).
3) Enzyme N6-(dihydrolipoyl)lysine <=> Enzyme N6-(lipoyl)lysine. Enzyme N6-(dihydrolipoyl)lysine + NAD+ <=> Enzyme N6-(lipoyl)lysine + NADH + H+ (R07618, EC 1.8.1.4). Catalysed by dihydrolipoyl dehydrogenase: lpdA (HND92_09110).
4) Succinyl-CoA <=> Succinate. ATP + Succinate + CoA <=> ADP + Orthophosphate + Succinyl-CoA (R00405, EC 6.2.1.5). Catalysed by succinyl-CoA synthetase alpha subunit: sucD (HND92_18395); succinyl-CoA synthetase beta subunit: sucC (HND92_18400).
5) Succinate <=> Fumarate. Reaction R02164 (sdhC, sdhD), as in step 6 of reaction sequence 6.
6) Fumarate <=> (S)-Malate. Reaction R01082 (HND92_06135, fumC), as in step 7 of reaction sequence 6.
7) (S)-Malate <=> Oxaloacetate. Reaction R00342 or R00361.

Reaction sequence 16 (genes listed for only part of it)
1) Glycerone phosphate <=> D-Glyceraldehyde 3-phosphate. Reaction R01015.
2) D-Glyceraldehyde 3-phosphate <=> 3-Phospho-D-glyceroyl phosphate. D-Glyceraldehyde 3-phosphate + Orthophosphate + NAD+ <=> 3-Phospho-D-glyceroyl phosphate + NADH + H+ (R01061, EC 1.2.1.12). Catalysed by glyceraldehyde 3-phosphate dehydrogenase (phosphorylating): gap (HND92_17970).
3) 3-Phospho-D-glyceroyl phosphate <=> 3-Phospho-D-glycerate. Reaction R01512.
4) 3-Phospho-D-glycerate <=> 2-Phospho-D-glycerate. 2-Phospho-D-glycerate <=> 3-Phospho-D-glycerate (R01518, EC 5.4.2.11). Catalysed by 2,3-bisphosphoglycerate-dependent phosphoglycerate mutase: gpmA (HND92_15675).
5) 2-Phospho-D-glycerate <=> Phosphoenolpyruvate. 2-Phospho-D-glycerate <=> Phosphoenolpyruvate + H2O (R00658, EC 4.2.1.11). Catalysed by enolase 1/2/3: eno (HND92_05885).
6) Phosphoenolpyruvate <=> Pyruvate. ATP + Pyruvate <=> ADP + Phosphoenolpyruvate (R00200, EC 2.7.1.40). Catalysed by pyruvate kinase: pyk (HND92_17945).

Reaction sequence 17 (genes listed for only part of it)
1) Pimeloyl-[acyl-carrier protein] <=> 8-Amino-7-oxononanoate. Pimeloyl-[acyl-carrier protein] + L-Alanine <=> 8-Amino-7-oxononanoate + Acyl-carrier protein + CO2 (R10124, EC 2.3.1.47). Catalysed by 8-amino-7-oxononanoate synthase: bioF (HND92_15610).
2) New starting compound: Pimeloyl-CoA <=> 8-Amino-7-oxononanoate. Pimeloyl-CoA + L-Alanine <=> 8-Amino-7-oxononanoate + CoA + CO2 (R03210, EC 2.3.1.47). Catalysed by 8-amino-7-oxononanoate synthase: bioF.
3) 8-Amino-7-oxononanoate <=> 7,8-Diaminononanoate. Reaction R03231.
4) 7,8-Diaminononanoate <=> Dethiobiotin. ATP + 7,8-Diaminononanoate + CO2 <=> ADP + Orthophosphate + Dethiobiotin (R03182, EC 6.3.3.3). Catalysed by dethiobiotin synthetase: bioD (HND92_15605).
5) Dethiobiotin <=> Biotin. Dethiobiotin + Sulfur donor + 2 S-Adenosyl-L-methionine + 2 e- + 2 H+ <=> Biotin + 2 L-Methionine + 2 5'-Deoxyadenosine (R01078, EC 2.8.1.6). Catalysed by biotin synthase: bioB (HND92_09430).

Reaction sequence 18
1) Glycine + Lipoylprotein <=> [Protein]-S8-aminomethyldihydrolipoyllysine + CO2 (R03425, EC 1.4.4.2). Catalysed by glycine cleavage system P protein (glycine dehydrogenase): gcvP (HND92_10570).
2) [Protein]-S8-aminomethyldihydrolipoyllysine + Tetrahydrofolate <=> Dihydrolipoylprotein + 5,10-Methylenetetrahydrofolate + Ammonia (R04125, EC 2.1.2.10). Catalysed by glycine cleavage system T protein (aminomethyltransferase): gcvT (HND92_10560).
3) Dihydrolipoylprotein <=> Lipoylprotein. Dihydrolipoylprotein + NAD+ <=> Lipoylprotein + NADH + H+ (R03815, EC 1.8.1.4). Catalysed by dihydrolipoyl dehydrogenase: lpdA.
4) From the substrate of step 2: Glycine + Tetrahydrofolate <=> Ammonia + 5,10-Methylenetetrahydrofolate. Glycine + Tetrahydrofolate + NAD+ <=> 5,10-Methylenetetrahydrofolate + Ammonia + CO2 + NADH + H+ (R01221, EC 1.4.1.27). Catalysed by glycine cleavage system P protein (glycine dehydrogenase): gcvP; dihydrolipoyl dehydrogenase: lpdA; glycine cleavage system T protein (aminomethyltransferase): gcvT; glycine cleavage system H protein: gcvH (HND92_10565).

Reaction sequence 19
1) 3-Methyl-2-oxobutanoic acid + Acetyl-CoA <=> alpha-Isopropylmalate. alpha-Isopropylmalate + CoA <=> Acetyl-CoA + 3-Methyl-2-oxobutanoic acid + H2O (R01213, EC 2.3.3.13). Catalysed by 2-isopropylmalate synthase: leuA (HND92_11135).
2) alpha-Isopropylmalate => (2R,3S)-3-Isopropylmalate. alpha-Isopropylmalate <=> 2-Isopropylmaleate + H2O (R03968, EC 4.2.1.33). Catalysed by 3-isopropylmalate/(R)-2-methylmalate dehydratase large subunit: leuC (HND92_14210); 3-isopropylmalate/(R)-2-methylmalate dehydratase small subunit: leuD (HND92_14225). Then: (2R,3S)-3-Isopropylmalate <=> 2-Isopropylmaleate + H2O (R04001, EC 4.2.1.33). Catalysed by 3-isopropylmalate/(R)-2-methylmalate dehydratase large subunit: leuC; 3-isopropylmalate/(R)-2-methylmalate dehydratase small subunit: leuD.
3) (2R,3S)-3-Isopropylmalate <=> 4-Methyl-2-oxopentanoate. (2R,3S)-3-Isopropylmalate + NAD+ <=> (2S)-2-Isopropyl-3-oxosuccinate + NADH + H+ (R04426, EC 1.1.1.85). Catalysed by 3-isopropylmalate dehydrogenase: leuB (HND92_14230). Then: 4-Methyl-2-oxopentanoate + CO2 <=> (2S)-2-Isopropyl-3-oxosuccinate (R01652). Non-enzymatic.

Reaction sequence 20
1) D-Glucose 1-phosphate <=> dTDP-glucose. dTTP + D-Glucose 1-phosphate <=> Diphosphate + dTDP-glucose (R02328, EC 2.7.7.24). Catalysed by glucose-1-phosphate thymidylyltransferase: rfbA (HND92_03135).
2) dTDP-glucose <=> dTDP-4-oxo-6-deoxy-D-glucose. dTDP-glucose <=> dTDP-4-oxo-6-deoxy-D-glucose + H2O (R06513, EC 4.2.1.46). Catalysed by dTDP-glucose 4,6-dehydratase: rfbB (HND92_03125).
3) dTDP-4-oxo-6-deoxy-D-glucose <=> dTDP-4-dehydro-beta-L-rhamnose (R06514, EC 5.1.3.13). Catalysed by dTDP-4-dehydrorhamnose 3,5-epimerase: rfbC (HND92_03140).
4) dTDP-4-dehydro-beta-L-rhamnose <=> dTDP-L-rhamnose. dTDP-L-rhamnose + NADP+ <=> dTDP-4-dehydro-beta-L-rhamnose + NADPH + H+ (R02777, EC 1.1.1.133). Catalysed by dTDP-4-dehydrorhamnose reductase: rfbD (HND92_03130).

Reaction sequence 21
1) Octanoyl-[acp] <=> [Lipoyl-carrier protein E2]-N6-octanoyl-L-lysine. Octanoyl-[acp] + Lipoyl-carrier protein E2 <=> [Lipoyl-carrier protein E2]-N6-octanoyl-L-lysine + Acyl-carrier protein (R12427, EC 2.3.1.181). Catalysed by lipoyl(octanoyl) transferase: lipB (HND92_01520).
2) [Lipoyl-carrier protein E2]-N6-octanoyl-L-lysine <=> Enzyme N6-(dihydrolipoyl)lysine. [Lipoyl-carrier protein E2]-N6-octanoyl-L-lysine + [Fe-S] cluster scaffold protein carrying a [4Fe-4S]2+ cluster + 2 S-Adenosyl-L-methionine + 2 Reduced [2Fe-2S] ferredoxin + 8 H+ <=> Enzyme N6-(dihydrolipoyl)lysine + [Fe-S] cluster scaffold protein + 2 Hydrogen sulfide + 4 Fe2+ + 2 L-Methionine + 2 5'-Deoxyadenosine + 2 Oxidized [2Fe-2S] ferredoxin (R12423, EC 2.8.1.8). Catalysed by lipoyl synthase: lipA (HND92_01515).
3) From the substrate of step 1: Octanoyl-[acp] <=> [Glycine cleavage system H]-N6-octanoyl-L-lysine. Octanoyl-[acp] + Glycine cleavage system H <=> [Glycine cleavage system H]-N6-octanoyl-L-lysine + Acyl-carrier protein (R12428, EC 2.3.1.181). Catalysed by lipoyl(octanoyl) transferase: lipB.
4) [Glycine cleavage system H]-N6-octanoyl-L-lysine <=> Dihydrolipoylprotein. [Glycine cleavage system H]-N6-octanoyl-L-lysine + [Fe-S] cluster scaffold protein carrying a [4Fe-4S]2+ cluster + 2 S-Adenosyl-L-methionine + 2 Reduced [2Fe-2S] ferredoxin + 8 H+ <=> Dihydrolipoylprotein + [Fe-S] cluster scaffold protein + 2 Hydrogen sulfide + 4 Fe2+ + 2 L-Methionine + 2 5'-Deoxyadenosine + 2 Oxidized [2Fe-2S] ferredoxin (R12424, EC 2.8.1.8). Catalysed by lipoyl synthase: lipA.

Reaction sequence 22 (genes listed for only part of it)
1) GTP <=> Formamidopyrimidine nucleoside triphosphate. Reaction R00428.
2) Formamidopyrimidine nucleoside triphosphate <=> 2,5-Diaminopyrimidine nucleoside triphosphate. Reaction R05046.
3) 2,5-Diaminopyrimidine nucleoside triphosphate <=> 2,5-Diamino-6-(5'-triphosphoryl-3',4'-trihydroxy-2'-oxopentyl)-amino-4-oxopyrimidine. Reaction R05048.
4) 2,5-Diamino-6-(5'-triphosphoryl-3',4'-trihydroxy-2'-oxopentyl)-amino-4-oxopyrimidine <=> 7,8-Dihydroneopterin 3'-triphosphate. Reaction R04639.
5) 7,8-Dihydroneopterin 3'-triphosphate <=> 6-Carboxy-5,6,7,8-tetrahydropterin. 7,8-Dihydroneopterin 3'-triphosphate + H2O <=> 6-Carboxy-5,6,7,8-tetrahydropterin + Acetaldehyde + Triphosphate (R09959, EC 4.1.2.50). Catalysed by 6-pyruvoyltetrahydropterin/6-carboxytetrahydropterin synthase: HND92_15620.
6) 6-Carboxy-5,6,7,8-tetrahydropterin <=> 7-Carboxy-7-carbaguanine. 6-Carboxy-5,6,7,8-tetrahydropterin <=> 7-Carboxy-7-carbaguanine + Ammonia (R10002, EC 4.3.99.3). Catalysed by 7-carboxy-7-deazaguanine synthase: queE (HND92_15615).
7) 7-Carboxy-7-carbaguanine <=> 7-Cyano-7-carbaguanine. 2 ATP + Ammonia + 7-Carboxy-7-carbaguanine <=> 2 AMP + 2 Diphosphate + 7-Cyano-7-carbaguanine (R09978, EC 6.3.4.20). Catalysed by 7-cyano-7-deazaguanine synthase: queC (HND92_12145).
8) 7-Cyano-7-carbaguanine <=> 7-Aminomethyl-7-carbaguanine. 7-Aminomethyl-7-carbaguanine + 2 NADP+ <=> 7-Cyano-7-carbaguanine + 2 NADPH + 2 H+ (R07605, EC 1.7.1.13). Catalysed by 7-cyano-7-deazaguanine reductase: queF (HND92_14535).

Reaction sequence 23
1) 3-Phospho-D-glycerate <=> 3-Phosphonooxypyruvate. 3-Phospho-D-glycerate + NAD+ <=> 3-Phosphonooxypyruvate + NADH + H+ (R01513, EC 1.1.1.95). Catalysed by D-3-phosphoglycerate dehydrogenase / 2-oxoglutarate reductase: serA (HND92_05320), HND92_10620.
2) 3-Phosphonooxypyruvate <=> O-Phospho-L-serine. O-Phospho-L-serine + 2-Oxoglutarate <=> 3-Phosphonooxypyruvate + L-Glutamate (R04173, EC 2.6.1.52). Catalysed by phosphoserine aminotransferase: serC (HND92_07690).
3) O-Phospho-L-serine <=> L-Serine. O-Phospho-L-serine + H2O <=> L-Serine + Orthophosphate (R00582, EC 3.1.3.3). Catalysed by phosphoserine phosphatase: serB (HND92_13855).

Reaction sequence 24 (genes listed for only part of it)
1) Chorismate <=> Anthranilate. Chorismate + Ammonia <=> Anthranilate + Pyruvate + H2O (R00985, EC 4.1.3.27). Catalysed by anthranilate synthase component II: HND92_02255. Alternatively: Chorismate + L-Glutamine <=> Anthranilate + Pyruvate + L-Glutamate (R00986, EC 4.1.3.27). Catalysed by anthranilate synthase component II: HND92_02255.
2) Anthranilate <=> N-(5-Phospho-D-ribosyl)anthranilate. Reaction R01073.
3) N-(5-Phospho-D-ribosyl)anthranilate <=> 1-(2-Carboxyphenylamino)-1-deoxy-D-ribulose 5-phosphate. Reaction R03509.
4) 1-(2-Carboxyphenylamino)-1-deoxy-D-ribulose 5-phosphate <=> Indoleglycerol phosphate. 1-(2-Carboxyphenylamino)-1-deoxy-D-ribulose 5-phosphate <=> Indoleglycerol phosphate + CO2 + H2O (R03508, EC 4.1.1.48). Catalysed by indole-3-glycerol phosphate synthase: trpC (HND92_02270).
5) Indoleglycerol phosphate <=> L-Tryptophan. Reaction R02722.

Reaction sequence 25 (genes listed for only part of it)
1) IMP <=> N6-(1,2-Dicarboxyethyl)-AMP. Reaction R01135.
2) N6-(1,2-Dicarboxyethyl)-AMP <=> AMP. N6-(1,2-Dicarboxyethyl)-AMP <=> Fumarate + AMP (R01083, EC 4.3.2.2). Catalysed by adenylosuccinate lyase: purB.
3) AMP <=> ADP. ATP + AMP <=> 2 ADP (R00127, EC 2.7.4.3). Catalysed by adenylate kinase: adk (HND92_08560).
4) ADP <=> ATP. ATP + NDP <=> ADP + Nucleoside triphosphate (R00331, EC 2.7.4.6). Catalysed by nucleoside-diphosphate kinase: ndk.

Reaction sequence 26 (genes listed for only part of it)
1) D-Ribulose 5-phosphate <=> D-Arabinose 5-phosphate. Reaction R01530.
2) D-Arabinose 5-phosphate <=> 3-Deoxy-D-manno-octulosonate 8-phosphate. 3-Deoxy-D-manno-octulosonate 8-phosphate + Orthophosphate <=> Phosphoenolpyruvate + D-Arabinose 5-phosphate + H2O (R03254, EC 2.5.1.55). Catalysed by 2-dehydro-3-deoxyphosphooctonate aldolase (KDO 8-P synthase): kdsA (HND92_05895).
3) 3-Deoxy-D-manno-octulosonate 8-phosphate <=> 3-Deoxy-D-manno-octulosonate. 3-Deoxy-D-manno-octulosonate 8-phosphate + H2O <=> 3-Deoxy-D-manno-octulosonate + Orthophosphate (R03350, EC 3.1.3.45). Catalysed by 3-deoxy-D-manno-octulosonate 8-phosphate phosphatase (KDO 8-P phosphatase): HND92_18830.
4) 3-Deoxy-D-manno-octulosonate <=> CMP-3-deoxy-D-manno-octulosonate. CTP + 3-Deoxy-D-manno-octulosonate <=> Diphosphate + CMP-3-deoxy-D-manno-octulosonate (R03351, EC 2.7.7.38). Catalysed by 3-deoxy-manno-octulosonate cytidylyltransferase (CMP-KDO synthetase): kdsB (HND92_08565).

Reaction sequence 27 (genes listed for only part of it)
1) Pantothenate <=> D-4'-Phosphopantothenate. Reaction R03018.
2) D-4'-Phosphopantothenate <=> (R)-4'-Phosphopantothenoyl-L-cysteine. CTP + D-4'-Phosphopantothenate + L-Cysteine <=> CMP + Diphosphate + (R)-4'-Phosphopantothenoyl-L-cysteine (R04231, EC 6.3.2.5). Catalysed by phosphopantothenoylcysteine decarboxylase / phosphopantothenate---cysteine ligase: coaBC (HND92_05905).
3) (R)-4'-Phosphopantothenoyl-L-cysteine <=> Pantetheine 4'-phosphate. (R)-4'-Phosphopantothenoyl-L-cysteine <=> Pantetheine 4'-phosphate + CO2 (R03269, EC 4.1.1.36). Catalysed by phosphopantothenoylcysteine decarboxylase / phosphopantothenate---cysteine ligase: coaBC.
4) Pantetheine 4'-phosphate <=> Dephospho-CoA. ATP + Pantetheine 4'-phosphate <=> Diphosphate + Dephospho-CoA (R03035, EC 2.7.7.3). Catalysed by pantetheine-phosphate adenylyltransferase: coaD (HND92_15730).
5) Dephospho-CoA <=> CoA. Reaction R00130.

Reaction sequence 28
1) Nitrate <=> Nitrite. Nitrite + Acceptor + H2O <=> Nitrate + Reduced acceptor (R00798, EC 1.7.99.-). Catalysed by nitrate reductase / nitrite oxidoreductase, alpha subunit: HND92_02610; assimilatory nitrate reductase catalytic subunit: HND92_12715; nitrate reductase gamma subunit: narI (HND92_02630).
2) Nitrite <=> Ammonia. Ammonia + 3 NAD+ + 2 H2O <=> Nitrite + 3 NADH + 3 H+ (R00787, EC 1.7.1.4). Catalysed by nitrite reductase [NAD(P)H] small subunit: nirD (HND92_12710); nitrite reductase [NAD(P)H] large subunit: HND92_12705. Alternatively: Ammonia + 3 NADP+ + 2 H2O <=> Nitrite + 3 NADPH + 3 H+ (R00789, EC 1.7.1.4). Catalysed by nitrite reductase [NAD(P)H] small subunit: nirD; nitrite reductase [NAD(P)H] large subunit: HND92_12705.

Reaction sequence 29
1) Carbamoyl phosphate + L-Ornithine <=> L-Citrulline. Carbamoyl phosphate + L-Ornithine <=> Orthophosphate + L-Citrulline (R01398, EC 2.1.3.3). Catalysed by ornithine carbamoyltransferase: argF (HND92_13220).
2) L-Citrulline + L-Aspartate <=> N-(L-Arginino)succinate. ATP + L-Citrulline + L-Aspartate <=> AMP + Diphosphate + N-(L-Arginino)succinate (R01954, EC 6.3.4.5). Catalysed by argininosuccinate synthase: argG (HND92_12140).
3) N-(L-Arginino)succinate <=> L-Arginine + Fumarate. N-(L-Arginino)succinate <=> Fumarate + L-Arginine (R01086, EC 4.3.2.1). Catalysed by argininosuccinate lyase: argH (HND92_14625).

Reaction sequence 30 (genes listed for only part of it)
1) UDP <=> dUDP. Reaction R02018.
2) dUDP <=> dUTP. ATP + dUDP <=> ADP + dUTP (R02331, EC 2.7.4.6). Catalysed by nucleoside-diphosphate kinase: ndk.
3) dUTP <=> dUMP. dUTP + H2O <=> dUMP + Diphosphate (R02100, EC 3.6.1.23). Catalysed by dUTP diphosphatase: dut (HND92_05910).
4) dUMP <=> dTMP. Reaction R02101 or R06613.
5) dTMP <=> dTDP. Reaction R02094.
6) dTDP <=> dTTP. ATP + dTDP <=> ADP + dTTP (R02093, EC 2.7.4.6). Catalysed by nucleoside-diphosphate kinase: ndk.

Reaction sequence 31 (genes listed for only part of it)
1) Chorismate <=> Prephenate (R01715, EC 5.4.99.5). Catalysed by chorismate mutase / prephenate dehydratase: pheA (HND92_07685).
2) Prephenate <=> Phenylpyruvate. Prephenate <=> Phenylpyruvate + H2O + CO2 (R01373, EC 4.2.1.51). Catalysed by chorismate mutase / prephenate dehydratase: pheA.
3) Phenylpyruvate <=> L-Phenylalanine. Reaction R00694.

Reaction sequence 32 (genes listed for only part of it)
1) Phosphatidate <=> CDP-diacylglycerol. Reaction R01799.
2) CDP-diacylglycerol <=> Phosphatidylserine. CDP-diacylglycerol + L-Serine <=> CMP + Phosphatidylserine (R01800, EC 2.7.8.8). Catalysed by CDP-diacylglycerol---serine O-phosphatidyltransferase: pssA (HND92_00430), pssA (HND92_11140).
3) Phosphatidylserine <=> Phosphatidylethanolamine. Phosphatidylserine <=> Phosphatidylethanolamine + CO2 (R02055, EC 4.1.1.65). Catalysed by phosphatidylserine decarboxylase: psd (HND92_11605).

Reaction sequence 33
1) L-Proline <=> (S)-1-Pyrroline-5-carboxylate. L-Proline + Quinone <=> (S)-1-Pyrroline-5-carboxylate + Hydroquinone (R01253, EC 1.5.5.2). Catalysed by RHH-type transcriptional regulator, proline utilization regulon repressor / proline dehydrogenase / delta 1-pyrroline-5-carboxylate dehydrogenase: putA (HND92_07985).
2) (S)-1-Pyrroline-5-carboxylate <=> L-Glutamate 5-semialdehyde. L-Glutamate 5-semialdehyde <=> (S)-1-Pyrroline-5-carboxylate + H2O (R03314). Non-enzymatic.
3) L-Glutamate 5-semialdehyde <=> L-Glutamate. L-Glutamate 5-semialdehyde + NADP+ + H2O <=> L-Glutamate + NADPH + H+ (R13148, EC 1.2.1.88). Catalysed by RHH-type transcriptional regulator, proline utilization regulon repressor / proline dehydrogenase / delta 1-pyrroline-5-carboxylate dehydrogenase: putA.

Reaction sequence 34 (genes listed for only part of it)
1) beta-D-Glucose 6-phosphate <=> D-Glucono-1,5-lactone 6-phosphate. beta-D-Glucose 6-phosphate + NADP+ <=> D-Glucono-1,5-lactone 6-phosphate + NADPH + H+ (R02736, EC 1.1.1.363, 1.1.1.49). Catalysed by glucose-6-phosphate 1-dehydrogenase: zwf (HND92_04710). Alternatively: beta-D-Glucose 6-phosphate + NAD+ <=> D-Glucono-1,5-lactone 6-phosphate + NADH + H+ (R10907, EC 1.1.1.363). Catalysed by glucose-6-phosphate 1-dehydrogenase: zwf.
2) D-Glucono-1,5-lactone 6-phosphate <=> 6-Phospho-D-gluconate. Reaction R02035.
3) 6-Phospho-D-gluconate <=> D-Ribulose 5-phosphate. Reaction R01528 or R10221.
4) D-Ribulose 5-phosphate <=> D-Xylulose 5-phosphate. Reaction R01529 (rpe), as in step 4 of reaction sequence 10.
5) From the product of step 3: D-Ribulose 5-phosphate <=> D-Ribose 5-phosphate. Reaction R01056 (rpiA), as in step 5 of reaction sequence 10.
6) D-Ribose 5-phosphate + D-Xylulose 5-phosphate <=> Sedoheptulose 7-phosphate + D-Glyceraldehyde 3-phosphate. Reaction R01641 (tkt), as in step 3 of reaction sequence 10.
7) Sedoheptulose 7-phosphate + D-Glyceraldehyde 3-phosphate <=> D-Erythrose 4-phosphate + D-Fructose 6-phosphate. Reaction R08575 (tal), as in step 2 of reaction sequence 10.
8) D-Erythrose 4-phosphate + D-Xylulose 5-phosphate <=> D-Fructose 6-phosphate + D-Glyceraldehyde 3-phosphate. Reaction R01067 (tkt), as in step 1 of reaction sequence 10.
9) D-Fructose 6-phosphate <=> alpha-D-Glucose 6-phosphate. alpha-D-Glucose 6-phosphate <=> D-Fructose 6-phosphate (R13199, EC 5.3.1.9). Catalysed by glucose-6-phosphate isomerase: pgi (HND92_04720).
10) alpha-D-Glucose 6-phosphate <=> beta-D-Glucose 6-phosphate (R02739, EC 5.3.1.9). Catalysed by glucose-6-phosphate isomerase: pgi.

Reaction sequence 35 (genes listed for only part of it)
1) L-Aspartate <=> 4-Phospho-L-aspartate. Reaction R00480.
2) 4-Phospho-L-aspartate <=> L-Aspartate 4-semialdehyde. Reaction R02291 (asd), as in step 2 of reaction sequence 5.
3) L-Aspartate 4-semialdehyde <=> L-Homoserine. L-Homoserine + NAD+ <=> L-Aspartate 4-semialdehyde + NADH + H+ (R01773, EC 1.1.1.3). Catalysed by homoserine dehydrogenase: HND92_14095. Alternatively: L-Homoserine + NADP+ <=> L-Aspartate 4-semialdehyde + NADPH + H+ (R01775, EC 1.1.1.3). Catalysed by homoserine dehydrogenase: HND92_14095.
4) L-Homoserine <=> O-Succinyl-L-homoserine. Succinyl-CoA + L-Homoserine <=> CoA + O-Succinyl-L-homoserine (R01777, EC 2.3.1.46). Catalysed by homoserine O-acetyltransferase/O-succinyltransferase: HND92_18800.
5) O-Succinyl-L-homoserine <=> L-Cystathionine. Reaction R03260.
6) From the product of step 3: L-Homoserine <=> O-Phospho-L-homoserine. ATP + L-Homoserine <=> ADP + O-Phospho-L-homoserine (R01771, EC 2.7.1.39). Catalysed by homoserine kinase type II: HND92_14665.
7) O-Phospho-L-homoserine <=> L-Cystathionine. Reaction R13363.
8) L-Cystathionine <=> L-Homocysteine. Reaction R01286.
9) L-Homocysteine <=> L-Methionine. 5-Methyltetrahydrofolate + L-Homocysteine <=> Tetrahydrofolate + L-Methionine (R00946, EC 2.1.1.13). Catalysed by 5-methyltetrahydrofolate--homocysteine methyltransferase: metH (HND92_00865). Alternatively: 5-Methyltetrahydropteroyltri-L-glutamate + L-Homocysteine <=> Tetrahydropteroyltri-L-glutamate + L-Methionine (R04405, EC 2.1.1.14). Catalysed by 5-methyltetrahydropteroyltriglutamate--homocysteine methyltransferase: metE (HND92_11785).

Reaction sequence 36 (genes listed for only part of it)
1) Chorismate <=> 4-Hydroxybenzoate. Reaction R01302.
2) 4-Hydroxybenzoate + all-trans-Polyprenyl diphosphate <=> 4-Hydroxy-3-polyprenylbenzoate. all-trans-Polyprenyl diphosphate + 4-Hydroxybenzoate <=> 4-Hydroxy-3-polyprenylbenzoate + Diphosphate (R05000, EC 2.5.1.39). Catalysed by 4-hydroxybenzoate polyprenyltransferase: ubiA (HND92_02325).
3) 4-Hydroxy-3-polyprenylbenzoate <=> 2-Polyprenylphenol. 2-Polyprenylphenol + CO2 <=> 4-Hydroxy-3-polyprenylbenzoate (R04985, EC 4.1.1.98). Catalysed by 4-hydroxy-3-polyprenylbenzoate decarboxylase: ubiD (HND92_14190).
4) 2-Polyprenylphenol <=> 2-Polyprenyl-6-hydroxyphenol. Reaction R08768.
5) 2-Polyprenyl-6-hydroxyphenol <=> 2-Polyprenyl-6-methoxyphenol. 2-Polyprenyl-6-hydroxyphenol + S-Adenosyl-L-methionine <=> 2-Polyprenyl-6-methoxyphenol + S-Adenosyl-L-homocysteine (R08769, EC 2.1.1.222). Catalysed by 2-polyprenyl-6-hydroxyphenyl methylase / 3-demethylubiquinone-9 3-methyltransferase: ubiG (HND92_07705).
6) 2-Polyprenyl-6-methoxyphenol <=> 2-Methoxy-6-all-trans-polyprenyl-1,4-benzoquinol. Reaction R12658.
7) 2-Methoxy-6-all-trans-polyprenyl-1,4-benzoquinol <=> 5-Methoxy-2-methyl-3-(all-trans-polyprenyl)benzene-1,4-diol. S-Adenosyl-L-methionine + 2-Methoxy-6-all-trans-polyprenyl-1,4-benzoquinol <=> S-Adenosyl-L-homocysteine + 5-Methoxy-2-methyl-3-(all-trans-polyprenyl)benzene-1,4-diol (R09737, EC 2.1.1.201). Catalysed by demethylmenaquinone methyltransferase / 2-methoxy-6-polyprenyl-1,4-benzoquinol methylase: ubiE (HND92_05340).
8) 5-Methoxy-2-methyl-3-(all-trans-polyprenyl)benzene-1,4-diol <=> 3-Demethylubiquinol. 5-Methoxy-2-methyl-3-(all-trans-polyprenyl)benzene-1,4-diol + Reduced acceptor + Oxygen <=> 3-Demethylubiquinol + Acceptor + H2O (R12067, EC 1.14.99.60). Catalysed by 3-demethoxyubiquinol 3-hydroxylase: coq7 (HND92_04645).
9) 3-Demethylubiquinol <=> Ubiquinol. S-Adenosyl-L-methionine + 3-Demethylubiquinol <=> S-Adenosyl-L-homocysteine + Ubiquinol (R12657, EC 2.1.1.64). Catalysed by 2-polyprenyl-6-hydroxyphenyl methylase / 3-demethylubiquinone-9 3-methyltransferase: ubiG.

Reaction sequence 37 (genes listed for only part of it)
1) D-Glyceraldehyde 3-phosphate + Pyruvate <=> 1-Deoxy-D-xylulose 5-phosphate. Pyruvate + D-Glyceraldehyde 3-phosphate <=> 1-Deoxy-D-xylulose 5-phosphate + CO2 (R05636, EC 2.2.1.7). Catalysed by 1-deoxy-D-xylulose-5-phosphate synthase: dxs (HND92_06045).
2) 1-Deoxy-D-xylulose 5-phosphate <=> 2-C-Methyl-D-erythritol 4-phosphate. Reaction R05688.
3) 2-C-Methyl-D-erythritol 4-phosphate <=> 4-(Cytidine 5'-diphospho)-2-C-methyl-D-erythritol. Reaction R05633.
4) 4-(Cytidine 5'-diphospho)-2-C-methyl-D-erythritol <=> 2-Phospho-4-(cytidine 5'-diphospho)-2-C-methyl-D-erythritol. 4-(Cytidine 5'-diphospho)-2-C-methyl-D-erythritol + ATP <=> 2-Phospho-4-(cytidine 5'-diphospho)-2-C-methyl-D-erythritol + ADP (R05634, EC 2.7.1.148). Catalysed by 4-diphosphocytidyl-2-C-methyl-D-erythritol kinase: ispE (HND92_05495).
5) 2-Phospho-4-(cytidine 5'-diphospho)-2-C-methyl-D-erythritol <=> 2-C-Methyl-D-erythritol 2,4-cyclodiphosphate. 2-Phospho-4-(cytidine 5'-diphospho)-2-C-methyl-D-erythritol <=> 2-C-Methyl-D-erythritol 2,4-cyclodiphosphate + CMP (R05637, EC 4.6.1.12). Catalysed by 2-C-methyl-D-erythritol 2,4-cyclodiphosphate synthase: HND92_13835.
6) 2-C-Methyl-D-erythritol 2,4-cyclodiphosphate <=> 1-Hydroxy-2-methyl-2-butenyl 4-diphosphate. 2-C-Methyl-D-erythritol 2,4-cyclodiphosphate + 2 Reduced ferredoxin <=> 1-Hydroxy-2-methyl-2-butenyl 4-diphosphate + H2O + 2 Oxidized ferredoxin (R08689, EC 1.17.7.1). Catalysed by (E)-4-hydroxy-3-methylbut-2-enyl-diphosphate synthase: ispG (HND92_06710). Alternatively: 1-Hydroxy-2-methyl-2-butenyl 4-diphosphate + H2O + Oxidized flavodoxin <=> 2-C-Methyl-D-erythritol 2,4-cyclodiphosphate + Reduced flavodoxin (R10859, EC 1.17.7.3). Catalysed by (E)-4-hydroxy-3-methylbut-2-enyl-diphosphate synthase: ispG.
7) 1-Hydroxy-2-methyl-2-butenyl 4-diphosphate <=> Isopentenyl diphosphate. 1-Hydroxy-2-methyl-2-butenyl 4-diphosphate + 2 Reduced ferredoxin + 2 H+ <=> Isopentenyl diphosphate + 2 Oxidized ferredoxin + H2O (R05884, EC 1.17.7.4). Catalysed by 4-hydroxy-3-methylbut-2-en-1-yl diphosphate reductase: ispH (HND92_15385).
8) Isopentenyl diphosphate <=> Dimethylallyl diphosphate. Reaction R01123.

Reaction sequence 38 (genes listed for only part of it)
1) Malonyl-[acyl-carrier protein] <=> Malonyl-[acp] methyl ester. Reaction R09543.
2) Malonyl-[acp] methyl ester <=> 3-Ketoglutaryl-[acp] methyl ester. Malonyl-[acp] methyl ester + Malonyl-[acyl-carrier protein] <=> 3-Ketoglutaryl-[acp] methyl ester + CO2 + Acyl-carrier protein (R10115, EC 2.3.1.179, 2.3.1.41). Catalysed by 3-oxoacyl-[acyl-carrier-protein] synthase I: fabB; 3-oxoacyl-[acyl-carrier-protein] synthase II: fabF.
3) 3-Ketoglutaryl-[acp] methyl ester <=> 3-Hydroxyglutaryl-[acp] methyl ester. Reaction R10116.
4) 3-Hydroxyglutaryl-[acp] methyl ester <=> Enoylglutaryl-[acp] methyl ester. 3-Hydroxyglutaryl-[acp] methyl ester <=> Enoylglutaryl-[acp] methyl ester + H2O (R10117, EC 4.2.1.59). Catalysed by 3-hydroxyacyl-[acyl-carrier-protein] dehydratase: fabZ.
5) Enoylglutaryl-[acp] methyl ester <=> Glutaryl-[acp] methyl ester. Enoylglutaryl-[acp] methyl ester + NADPH + H+ <=> Glutaryl-[acp] methyl ester + NADP+ (R10118, EC 1.3.1.10). Catalysed by enoyl-[acyl-carrier protein] reductase I: fabI.
6) Glutaryl-[acp] methyl ester <=> 3-Ketopimeloyl-[acp] methyl ester. Glutaryl-[acp] methyl ester + Malonyl-[acyl-carrier protein] <=> 3-Ketopimeloyl-[acp] methyl ester + CO2 + Acyl-carrier protein (R10119, EC 2.3.1.179, 2.3.1.41). Catalysed by 3-oxoacyl-[acyl-carrier-protein] synthase I: fabB; 3-oxoacyl-[acyl-carrier-protein] synthase II: fabF.
7) 3-Ketopimeloyl-[acp] methyl ester <=> 3-Hydroxypimeloyl-[acp] methyl ester. Reaction R10120.
8) 3-Hydroxypimeloyl-[acp] methyl ester <=> Enoylpimeloyl-[acp] methyl ester. 3-Hydroxypimeloyl-[acp] methyl ester <=> Enoylpimeloyl-[acp] methyl ester + H2O (R10121, EC 4.2.1.59). Catalysed by 3-hydroxyacyl-[acyl-carrier-protein] dehydratase: fabZ.
9) Enoylpimeloyl-[acp] methyl ester <=> Pimeloyl-[acyl-carrier protein] methyl ester. Enoylpimeloyl-[acp] methyl ester + NADPH + H+ <=> Pimeloyl-[acyl-carrier protein] methyl ester + NADP+ (R10122, EC 1.3.1.10). Catalysed by enoyl-[acyl-carrier protein] reductase I: fabI.
10) Pimeloyl-[acyl-carrier protein] methyl ester <=> Pimeloyl-[acyl-carrier protein]. Reaction R09725.

Reaction sequence 39 (genes listed for only part of it)
1) Ammonia <=> L-Glutamine. ATP + L-Glutamate + Ammonia <=> ADP + Orthophosphate + L-Glutamine (R00253, EC 6.3.1.2). Catalysed by glutamine synthetase: glnA (HND92_06830).
2) L-Glutamine <=> Carbamoyl phosphate. 2 ATP + L-Glutamine + HCO3- + H2O <=> 2 ADP + Orthophosphate + L-Glutamate + Carbamoyl phosphate (R00575, EC 6.3.5.5). Catalysed by carbamoyl-phosphate synthase large subunit: carB (HND92_08145); carbamoyl-phosphate synthase small subunit: carA (HND92_08135).
3) Carbamoyl phosphate <=> L-Citrulline. Reaction R01398 (argF), as in step 1 of reaction sequence 29.
4) L-Citrulline <=> N-(L-Arginino)succinate. Reaction R01954 (argG), as in step 2 of reaction sequence 29.
5) N-(L-Arginino)succinate <=> L-Arginine. Reaction R01086 (argH), as in step 3 of reaction sequence 29.
6) L-Arginine <=> CO2 + Ammonia. Reaction R13308.

Reaction sequence 40 (genes listed for only part of it)
1) L-Glutamine <=> Carbamoyl phosphate. Reaction R00575 (carB, carA), as in step 2 of reaction sequence 39.
2) Carbamoyl phosphate <=> N-Carbamoyl-L-aspartate. Reaction R01397.
3) N-Carbamoyl-L-aspartate <=> (S)-Dihydroorotate. Reaction R01993.
4) (S)-Dihydroorotate <=> Orotate. (S)-Dihydroorotate + Quinone <=> Orotate + Hydroquinone (R01868, EC 1.3.5.2). Catalysed by dihydroorotate dehydrogenase: HND92_09005.
5) Orotate + 5-Phospho-alpha-D-ribose 1-diphosphate <=> Orotidine 5'-phosphate. Orotidine 5'-phosphate + Diphosphate <=> Orotate + 5-Phospho-alpha-D-ribose 1-diphosphate (R01870, EC 2.4.2.10). Catalysed by orotate phosphoribosyltransferase: pyrE (HND92_01190).
6) Orotidine 5'-phosphate <=> UMP. Orotidine 5'-phosphate <=> UMP + CO2 (R00965, EC 4.1.1.23). Catalysed by orotidine-5'-phosphate decarboxylase: pyrF (HND92_18455).

Reaction sequence 41 (genes listed for only part of it)
1) ADP <=> dADP. Reaction R02017.
2) dADP <=> dATP. ATP + dADP <=> ADP + dATP (R01137, EC 2.7.4.6). Catalysed by nucleoside-diphosphate kinase: ndk.
3) New starting compound: GDP <=> dGDP. Reaction R02019.

This pathway is Metabolic pathways - Diaphorobacter sp. JS3050.
KEGG pathway dij01100
